# Vitamin B6 metabolism - Cellulomonas sp. PSBB021
KEGG pathway cez00750
Organism: Cellulomonas sp. PSBB021 (Prokaryotes > Bacteria > Actinomycetota > Cellulomonas)
The steps and any description are KEGG's general ones. This genome's genes are matched to them by orthology.
Class: Metabolism > Metabolism of cofactors and vitamins

Reactions:
* 2-Oxo-3-hydroxy-4-phosphobutanoate <=> O-Phospho-4-hydroxy-L-threonine. O-Phospho-4-hydroxy-L-threonine + 2-Oxoglutarate <=> 2-Oxo-3-hydroxy-4-phosphobutanoate + L-Glutamate (R05085, EC 2.6.1.52). Catalysed by phosphoserine aminotransferase: CBP52_16570.
* Pyridoxine phosphate => Pyridoxal phosphate. Pyridoxine phosphate + Oxygen <=> Hydrogen peroxide + Pyridoxal phosphate (R00278, EC 1.4.3.5). Catalysed by pyridoxamine 5'-phosphate oxidase: CBP52_12265.
* D-Ribose 5-phosphate + D-Glyceraldehyde 3-phosphate + L-Glutamine => Pyridoxal phosphate. D-Ribose 5-phosphate + D-Glyceraldehyde 3-phosphate + L-Glutamine <=> Pyridoxal phosphate + L-Glutamate + 3 H2O + Orthophosphate (R10089, EC 4.3.3.6). Catalysed by pyridoxal 5'-phosphate synthase pdxS subunit: CBP52_05295; pyridoxal 5'-phosphate synthase pdxT subunit: CBP52_05280.
* O-Phospho-4-hydroxy-L-threonine => 4-Hydroxy-L-threonine. O-Phospho-4-hydroxy-L-threonine + H2O <=> 4-Hydroxy-L-threonine + Orthophosphate (R05086, EC 4.2.3.1). Catalysed by threonine synthase: CBP52_00785.
* Pyridoxine <=> Pyridoxal. Pyridoxine + Oxygen <=> Pyridoxal + Hydrogen peroxide (R01711, EC 1.4.3.5). Catalysed by pyridoxamine 5'-phosphate oxidase: CBP52_12265.
* Pyridoxamine phosphate => Pyridoxal phosphate. Pyridoxamine phosphate + H2O + Oxygen <=> Pyridoxal phosphate + Ammonia + Hydrogen peroxide (R00277, EC 1.4.3.5). Catalysed by pyridoxamine 5'-phosphate oxidase: CBP52_12265.
* Pyridoxamine <=> Pyridoxal. Pyridoxamine + H2O + Oxygen <=> Pyridoxal + Ammonia + Hydrogen peroxide (R01710, EC 1.4.3.5). Catalysed by pyridoxamine 5'-phosphate oxidase: CBP52_12265.

Modules complete in this genome:
* Pyridoxal phosphate biosynthesis, R5P + glyceraldehyde-3P + glutamine => pyridoxal-P (M00916)
